One subsystem of 1009464.3 (emmamglass/PATHGENN), a genome-scale metabolic model of Gardnerella vaginalis HMP9231: 6 reactions and 6 genes.
The model file names no subsystems; reactions are grouped by the subsystem or pathway that their identifiers have in BiGG, VMH, KEGG or MetaCyc, so a group may be only a fragment of its pathway.
The model names genes by KEGG entries, such as tts:Ththe16_1193. These are probably homologs, not this organism's own genes.

1. Phsophatidyl-L-serine carboxy-lyase, EC 4.1.1.65
   H+ + ps_BS ⇌ CO2 + Phosphatidylethanolamine  (cytosol)
   Genes: tts:Ththe16_1193

2. 1.1.1.8-RXN, EC 1.1.1.94
   NAD + Glycerol-3-phosphate ⇌ NADH + H+ + Glycerone-phosphate  (cytosol)
   Genes: gvh:HMPREF9231_1244

3. Glycerol-3-Phosphate Dehydrogenase (Nad(P)+)-(Nadp), EC 1.1.1.94
   NADP + Glycerol-3-phosphate ⇌ NADPH + H+ + Glycerone-phosphate  (cytosol)
   Genes: gvh:HMPREF9231_1244

4. CTP:phosphatidate cytidyltransferase, EC 2.7.7.41
   CTP + 1,2-diacyl-sn-glycerol 3-phosphate ⇌ PPi + CDP-diacylglycerol  (cytosol)
   Genes: gvg:HMPREF0421_20811

5. CDPdiacylglycerol:sn-glycerol-3-phosphate 3-phosphatidyltransferase, EC 2.7.8.5
   Glycerol-3-phosphate + CDP-diacylglycerol ⇌ Phosphatidylglycerophosphate + CMP + H+  (cytosol)
   Genes: gvh:HMPREF9231_0710 or gvg:HMPREF0421_20870

6. Cdp-Diacylglycerol:Phosphatidylglycerol 3-Phosphatidyltransferase, EC 2.7.8.-
   CDP-diacylglycerol + Phosphatidylglycerol ⇌ Cardiolipin + CMP + H+  (cytosol)
   Genes: gvg:HMPREF0421_20814

Genes: tts:Ththe16_1193, gvh:HMPREF9231_0710, gvg:HMPREF0421_20870, gvh:HMPREF9231_1244, gvg:HMPREF0421_20814, gvg:HMPREF0421_20811

Subsystem: Glycerophospholipid metabolism